Model Exported from COBRA Toolbox (emilpaulitz/PCM), a genome-scale metabolic model of an organism or community that the file does not name: subsystems with one or two reactions (part 1 of 2)

MetaCyc:UMP biosynthesis I
- H2O, water + 2 Adenosine 5-triphosphate + Glutamine + Bicarbonate + 3.20594 prot_G00080 + 1.25706 prot_G00931 → 2 Adenosine 5-diphosphate + Orthophosphate + Glutamate + 2 H+, proton + Carbamoyl phosphate in the chloroplast. CBP synthase (EC 6.3.5.5), encoded by ATYo_0_1G36900 and ATYo_0_3G36730.

UMP synthesis
- H2O, water + 2 Adenosine 5-triphosphate + Glutamine + Bicarbonate + 3.20594 prot_G00080 + 1.25706 prot_G00931 → 2 Adenosine 5-diphosphate + Orthophosphate + Glutamate + 2 H+, proton + Carbamoyl phosphate in the chloroplast. CBP synthase (EC 6.3.5.5), encoded by ATYo_0_1G36900 and ATYo_0_3G36730.

CDP-diacylglycerol synthesis, chloroplast
- H+, proton [chloroplast] + Cytidine triphosphate [chloroplast] + [GP1001] PA(18:1(9Z)/16:0), prokaryotic [chloroplastMembrane] + 1.09314 prot_G00495 [chloroplast] → Diphosphate, Pyrophosphate [chloroplast] + [GP1301] CDP-DG(18:1(9Z)/16:0), prokaryotic [chloroplastMembrane]. CDP-diacylglycerol synthase (EC 2.7.7.41), encoded by ATYo_0_2G43600.
- H+, proton [chloroplast] + Cytidine triphosphate [chloroplast] + [GP1001] PA(18:1(9Z)/16:0), prokaryotic [chloroplastMembrane] + 1.12301 prot_G00925 [chloroplast] → Diphosphate, Pyrophosphate [chloroplast] + [GP1301] CDP-DG(18:1(9Z)/16:0), prokaryotic [chloroplastMembrane]. CDP-diacylglycerol synthase (EC 2.7.7.41), encoded by ATYo_0_3G55340.

MetaCyc:geranyl diphosphate biosynthesis
- [PR0101] Isopentenyl_diphosphate + Dimethylallyl_diphosphate + 0.447846 prot_standard → Diphosphate, Pyrophosphate + Geranyl_diphosphate in the chloroplast. dimethylallyltranstransferase_d0 (EC 2.5.1.1), no gene assigned.

THF recycling
- Adenosine 5-triphosphate + Formate + 5,6,7,8-Tetrahydrofolate + 0.447846 prot_standard → Adenosine 5-diphosphate + Orthophosphate + 10-Formyltetrahydrofolate in the chloroplast. For-THF ligase (EC 6.3.4.3), no gene assigned.

lysophosphatidic acid synthesis, chloroplast
- sn-Glycerol 3-phosphate [chloroplast] + [FA0706] 16:0-acp [Hexadecanoyl-[acyl-carrier-protein]] [chloroplast] + 106.497 prot_G00033 [chloroplast] → holo-[acyl-carrier-protein] [chloroplast] + [GP1005] LPA(16:0/0:0) [chloroplastMembrane]. glycerol 3-phosphate acyltransferase (EC 2.3.1.15), encoded by ATYo_0_1G38960.
- sn-Glycerol 3-phosphate [chloroplast] + [FA0706] 18:1(9Z)-acp [Oleoyl-(acyl-carrier-protein)] [chloroplast] + 106.497 prot_G00033 [chloroplast] → holo-[acyl-carrier-protein] [chloroplast] + [GP1005] LPA(18:1(9Z)/0:0), prokaryotic [chloroplastMembrane]. glycerol 3-phosphate acyltransferase (EC 2.3.1.15), encoded by ATYo_0_1G38960.

MetaCyc:L-glutamine biosynthesis I
- Adenosine 5-triphosphate + Glutamate + Ammonia + 1.55063 prot_G01493 → Adenosine 5-diphosphate + Orthophosphate + Glutamine + H+, proton in the chloroplast. Gln synthetase (EC 6.3.1.2), encoded by ATYo_0_5G36110.

MetaCyc:ammonia assimilation cycle I
- Adenosine 5-triphosphate + Glutamate + Ammonia + 1.55063 prot_G01493 → Adenosine 5-diphosphate + Orthophosphate + Glutamine + H+, proton in the chloroplast. Gln synthetase (EC 6.3.1.2), encoded by ATYo_0_5G36110.
- NADH + alpha-Ketoglutarate, 2-Oxoglutarate + Glutamine + H+, proton + 0.801508 prot_G01531 → 2 Glutamate + NAD+ in the chloroplast. L-glutamate:NAD+ oxidoreductase (transaminating) (EC 1.4.1.14), encoded by ATYo_0_5G52280.

glutamine synthesis
- Adenosine 5-triphosphate + Glutamate + Ammonia + 1.55063 prot_G01493 → Adenosine 5-diphosphate + Orthophosphate + Glutamine + H+, proton in the chloroplast. Gln synthetase (EC 6.3.1.2), encoded by ATYo_0_5G36110.

lipid remodeling, heat shock stress
- H2O, water [chloroplast] + [GL0501] MGDG(18:3(9Z,12Z,15Z)/16:2(7Z,10Z)), prokaryotic [chloroplastMembrane] + 0.447846 prot_standard [chloroplast] → H+, proton [chloroplast] + [FA0101] FA 18:3(9Z,12Z,15Z) [chloroplastMembrane] + [GL0401] MGMG(0:0/16:2(7Z,10Z)) [chloroplast]. heat Inducible Lipase (EC 3.1.1.-), no gene assigned.

phosphatidic acid synthesis, chloroplast
- [FA0706] 16:0-acp [Hexadecanoyl-[acyl-carrier-protein]] [chloroplast] + [GP1005] LPA(16:0/0:0) [chloroplastMembrane] + 0.231173 prot_G00980 [chloroplast] → holo-[acyl-carrier-protein] [chloroplast] + [GP1001] PA(16:0/16:0) [chloroplastMembrane]. 1-acyl-sn-glycerol-3-phosphate acyltransferase (EC 2.3.1.n4), encoded by ATYo_0_4G37970.
- [FA0706] 16:0-acp [Hexadecanoyl-[acyl-carrier-protein]] [chloroplast] + [GP1005] LPA(18:1(9Z)/0:0), prokaryotic [chloroplastMembrane] + 0.231173 prot_G00980 [chloroplast] → holo-[acyl-carrier-protein] [chloroplast] + [GP1001] PA(18:1(9Z)/16:0), prokaryotic [chloroplastMembrane]. 1-acyl-sn-glycerol-3-phosphate acyltransferase (EC 2.3.1.n4), encoded by ATYo_0_4G37970.

MetaCyc:NADP biosynthesis
- Adenosine 5-triphosphate + NAD+ + 0.0649972 prot_G00271 → NADP+ + Adenosine 5-diphosphate + H+, proton in the chloroplast. NAD kinase (EC 2.7.1.23), encoded by ATYo_0_1G30230.

NADP synthesis
- Adenosine 5-triphosphate + NAD+ + 0.0649972 prot_G00271 → NADP+ + Adenosine 5-diphosphate + H+, proton in the chloroplast. NAD kinase (EC 2.7.1.23), encoded by ATYo_0_1G30230.

MetaCyc:nitrate reduction II (assimilatory)
- 8 H+, proton + 6 Reduced ferredoxin + Nitrite + 0.0763347 prot_G00533 → 2 H2O, water + 6 Oxidized ferredoxin + Ammonia in the chloroplast. Fd-NO2 reductase (EC 1.7.7.1), encoded by ATYo_0_2G16000.

nitrate assimilation
- 8 H+, proton + 6 Reduced ferredoxin + Nitrite + 0.0763347 prot_G00533 → 2 H2O, water + 6 Oxidized ferredoxin + Ammonia in the chloroplast. Fd-NO2 reductase (EC 1.7.7.1), encoded by ATYo_0_2G16000.

phosphatidylglycerophosphate synthesis, chloroplast
- sn-Glycerol 3-phosphate [chloroplast] + [GP1301] CDP-DG(18:1(9Z)/16:0), prokaryotic [chloroplastMembrane] + 0.0975606 prot_G00516 [chloroplast] → H+, proton [chloroplast] + Cytidine 5-monophosphate [chloroplast] + [GP0501] PGP(18:1(9Z)/16:0), prokaryotic [chloroplastMembrane]. phosphatidylglycerol-phosphate synthase (EC 2.7.8.5), encoded by ATYo_0_2G37700.

NAD synthesis
- glycerone phosphate + iminoaspartate + 22.8986 prot_G01411 → 2 H2O, water + Orthophosphate + H+, proton + quinolinate in the chloroplast. Quinolinate synthase (EC 2.5.1.72), encoded by ATYo_0_5G49220.
- 2 H+, proton + quinolinate + 5-Phosphoribosyl 1-pyrophosphate + 0.447846 prot_standard → Diphosphate, Pyrophosphate + CO2, carbon dioxide + Nicotinic acid ribonucleotide in the chloroplast. quinolinic acid phosphoribosyltransferase (EC 2.4.2.19), no gene assigned.

Ascorbate and aldarate metabolism
- O2, oxygen + 2 Ascorbate + 0.447846 prot_standard → 2 H2O, water + 2 Dehydroascorbate in the chloroplast. L-ascorbate:oxygen oxidoreductase (EC 1.10.3.3), no gene assigned. Imported from aragem model, gpr from Uniprot
- 2 Glutathione + Dehydroascorbate + 7.93404e-05 prot_Q8LE52 → Ascorbate + Glutathione disulfide in the chloroplast. glutathione:dehydroascorbate oxidoreductase (EC 1.8.5.1), encoded by At5g16710. Imported from aragem model, gpr from Uniprot

MetaCyc:L-glutamate biosynthesis IV
- NADH + alpha-Ketoglutarate, 2-Oxoglutarate + Glutamine + H+, proton + 0.801508 prot_G01531 → 2 Glutamate + NAD+ in the chloroplast. L-glutamate:NAD+ oxidoreductase (transaminating) (EC 1.4.1.14), encoded by ATYo_0_5G52280.

MetaCyc:glutathione-peroxide redox reactions
- NADPH + H+, proton + Glutathione disulfide + 0.28052 prot_G00908 → NADP+ + 2 Glutathione in the chloroplast. glutathione:NADP+ oxidoreductase (EC 1.8.1.7), encoded by ATYo_0_3G49730.
- Hydrogen peroxide + 2 Glutathione + 0.0106857 prot_Q9SZ54 → 2 H2O, water + Glutathione disulfide in the chloroplast. glutathione:hydrogen-peroxide oxidoreductase (EC 1.11.1.9), encoded by At4g31870. Imported from aragem model, gpr from Uniprot

MetaCyc:NADH repair (eukaryotes)
- Adenosine 5-triphosphate + (6S)-6beta-Hydroxy-1,4,5,6-tetrahydronicotinamide-adenine dinucleotide + 41.9541 prot_Q94AF2 → NADH + Adenosine 5-diphosphate + Orthophosphate + 3 H+, proton in the chloroplast. (6S)-6beta-hydroxy-1,4,5,6-tetrahydronicotinamide-adenine dinucleotide hydro-lyase (ATP-hydrolysing, NADH-forming) (EC 4.2.1.93), encoded by At5g19150. Evidence and GPR from Uniprot or BRENDA

MetaCyc:urea degradation II
- H2O, water + 2 H+, proton + Urea + 0.447846 prot_standard → CO2, carbon dioxide + 2 Ammonia in the chloroplast. urea amidohydrolase (EC 3.5.1.5), no gene assigned. Evidence and GPR from Uniprot or BRENDA

MetaCyc:L-methionine degradation I (to L-homocysteine)
- H2O, water + Adenosine 5-triphosphate + L-Methionine + 0.447846 prot_standard → Orthophosphate + Diphosphate, Pyrophosphate + S-Adenosylmethionine in the chloroplast. ATP:L-methionine S-adenosyltransferase (EC 2.5.1.6), no gene assigned. Evidence and GPR from Uniprot or BRENDA
- H2O, water + Adenosylhomocysteine + 0.447846 prot_standard → Adenosine + Homocysteine in the chloroplast. S-adenosyl-L-homocysteine hydrolase (EC 3.13.2.1), no gene assigned. Evidence and GPR from Uniprot or BRENDA

MetaCyc:S-adenosyl-L-methionine biosynthesis
- H2O, water + Adenosine 5-triphosphate + L-Methionine + 0.447846 prot_standard → Orthophosphate + Diphosphate, Pyrophosphate + S-Adenosylmethionine in the chloroplast. ATP:L-methionine S-adenosyltransferase (EC 2.5.1.6), no gene assigned. Evidence and GPR from Uniprot or BRENDA

MetaCyc:ethene biosynthesis I (plants)
- H2O, water + Adenosine 5-triphosphate + L-Methionine + 0.447846 prot_standard → Orthophosphate + Diphosphate, Pyrophosphate + S-Adenosylmethionine in the chloroplast. ATP:L-methionine S-adenosyltransferase (EC 2.5.1.6), no gene assigned. Evidence and GPR from Uniprot or BRENDA

MetaCyc:adenine and adenosine salvage VI
- Adenosine 5-triphosphate + Adenosine + 0.447846 prot_standard → Adenosine 5-monophosphate + Adenosine 5-diphosphate + H+, proton in the chloroplast. ATP:adenosine 5'-phosphotransferase (EC 2.7.1.20), no gene assigned. Evidence and GPR from Uniprot or BRENDA

MetaCyc:adenine and adenosine salvage II
- Adenosine 5-monophosphate + Diphosphate, Pyrophosphate + 0.0271564 prot_P31166 → Adenine + 5-Phosphoribosyl 1-pyrophosphate in the chloroplast. AMP:diphosphate phospho-D-ribosyltransferase (EC 2.4.2.7), encoded by At1g27450.
- Adenine + 5-Phosphoribosyl 1-pyrophosphate + 0.785876 prot_P31166 → Adenosine 5-monophosphate + Diphosphate, Pyrophosphate in the chloroplast. AMP:diphosphate phospho-D-ribosyltransferase (reversible) (EC 2.4.2.7), encoded by At1g27450.

MetaCyc:glycine degradation
- Serine + 0.00838433 prot_G00774 → Pyruvate + Ammonia in the chloroplast. L-serine ammonia-lyase (EC 4.3.1.19, 4.3.1.17), encoded by ATYo_0_3G18900.

Benzoate degradation
- Acetaldehyde + CoA + NAD+ + 0.447846 prot_standard → NADH + [FA0705] CoA 2:0 [Acetyl coenzyme A] + H+, proton in the chloroplast. acetaldehyde:NAD+ oxidoreductase (CoA-acetylating) (EC 1.2.1.10), no gene assigned. Imported from aragem model, gpr from Uniprot
- NADH + [FA0705] CoA 2:0 [Acetyl coenzyme A] + H+, proton + 0.447846 prot_standard → Acetaldehyde + CoA + NAD+ in the chloroplast. acetaldehyde:NAD+ oxidoreductase (CoA-acetylating) (reversible) (EC 1.2.1.10), no gene assigned. Imported from aragem model, gpr from Uniprot

Degradation of aromatic compounds
- Acetaldehyde + CoA + NAD+ + 0.447846 prot_standard → NADH + [FA0705] CoA 2:0 [Acetyl coenzyme A] + H+, proton in the chloroplast. acetaldehyde:NAD+ oxidoreductase (CoA-acetylating) (EC 1.2.1.10), no gene assigned. Imported from aragem model, gpr from Uniprot
- NADH + [FA0705] CoA 2:0 [Acetyl coenzyme A] + H+, proton + 0.447846 prot_standard → Acetaldehyde + CoA + NAD+ in the chloroplast. acetaldehyde:NAD+ oxidoreductase (CoA-acetylating) (reversible) (EC 1.2.1.10), no gene assigned. Imported from aragem model, gpr from Uniprot

Dioxin degradation
- Acetaldehyde + CoA + NAD+ + 0.447846 prot_standard → NADH + [FA0705] CoA 2:0 [Acetyl coenzyme A] + H+, proton in the chloroplast. acetaldehyde:NAD+ oxidoreductase (CoA-acetylating) (EC 1.2.1.10), no gene assigned. Imported from aragem model, gpr from Uniprot
- NADH + [FA0705] CoA 2:0 [Acetyl coenzyme A] + H+, proton + 0.447846 prot_standard → Acetaldehyde + CoA + NAD+ in the chloroplast. acetaldehyde:NAD+ oxidoreductase (CoA-acetylating) (reversible) (EC 1.2.1.10), no gene assigned. Imported from aragem model, gpr from Uniprot

Xylene degradation
- Acetaldehyde + CoA + NAD+ + 0.447846 prot_standard → NADH + [FA0705] CoA 2:0 [Acetyl coenzyme A] + H+, proton in the chloroplast. acetaldehyde:NAD+ oxidoreductase (CoA-acetylating) (EC 1.2.1.10), no gene assigned. Imported from aragem model, gpr from Uniprot
- NADH + [FA0705] CoA 2:0 [Acetyl coenzyme A] + H+, proton + 0.447846 prot_standard → Acetaldehyde + CoA + NAD+ in the chloroplast. acetaldehyde:NAD+ oxidoreductase (CoA-acetylating) (reversible) (EC 1.2.1.10), no gene assigned. Imported from aragem model, gpr from Uniprot

Propanoate metabolism
- H+, proton + [FA0705] CoA 3:1;O2 [Malonyl-Coenzyme A] + 0.447846 prot_standard → [FA0705] CoA 2:0 [Acetyl coenzyme A] + CO2, carbon dioxide in the chloroplast. malonyl-CoA carboxy-lyase (acetyl-CoA-forming) (EC 4.1.1.9), no gene assigned. Evidence and GPR from Uniprot or BRENDA

MetaCyc:L-alanine degradation II (to D-lactate)
- H2O, water + Glutamate + NAD+ + 0.414779 prot_Q9LV03 → NADH + alpha-Ketoglutarate, 2-Oxoglutarate + H+, proton + Ammonia in the chloroplast. L-glutamate:NAD+ oxidoreductase (deaminating) (EC 1.4.1.14, 1.4.1.2, 1.4.1.3), encoded by At5g53460. Imported from aragem model, gpr from Uniprot
- NADH + alpha-Ketoglutarate, 2-Oxoglutarate + H+, proton + Ammonia + 0.168154 prot_Q9LV03 → H2O, water + Glutamate + NAD+ in the chloroplast. L-glutamate:NAD+ oxidoreductase (deaminating) (reversible) (EC 1.4.1.14, 1.4.1.2, 1.4.1.3), encoded by At5g53460. Imported from aragem model, gpr from Uniprot

MetaCyc:L-glutamate degradation I
- H2O, water + Glutamate + NAD+ + 0.414779 prot_Q9LV03 → NADH + alpha-Ketoglutarate, 2-Oxoglutarate + H+, proton + Ammonia in the chloroplast. L-glutamate:NAD+ oxidoreductase (deaminating) (EC 1.4.1.14, 1.4.1.2, 1.4.1.3), encoded by At5g53460. Imported from aragem model, gpr from Uniprot
- NADH + alpha-Ketoglutarate, 2-Oxoglutarate + H+, proton + Ammonia + 0.168154 prot_Q9LV03 → H2O, water + Glutamate + NAD+ in the chloroplast. L-glutamate:NAD+ oxidoreductase (deaminating) (reversible) (EC 1.4.1.14, 1.4.1.2, 1.4.1.3), encoded by At5g53460. Imported from aragem model, gpr from Uniprot

MetaCyc:S-methyl-5-thio-alpha-D-ribose 1-phosphate degradation I
- H2O, water + 2-Oxoglutaramate + 0.0577463 prot_Q8RUF8 → alpha-Ketoglutarate, 2-Oxoglutarate + H+, proton + Ammonia in the chloroplast. 2-oxoglutaramate amidohydrolase (EC 3.5.1.111, 3.5.1.3), encoded by At5g12040. Imported from aragem model, gpr from Uniprot

MetaCyc:malate-oxaloacetate shuttle I
- Malate + NAD+ + 0.00206286 prot_G00721 → NADH + Oxaloacetate + H+, proton in the chloroplast. (S)-malate:NAD+ oxidoreductase (EC 1.1.1.37), encoded by ATYo_0_3G42890.
- NADH + Oxaloacetate + H+, proton + 0.0021426 prot_G00721 → Malate + NAD+ in the chloroplast. (S)-malate:NAD+ oxidoreductase (reversible) (EC 1.1.1.37), encoded by ATYo_0_3G42890.

MetaCyc:acetyl-CoA biosynthesis from citrate
- Adenosine 5-triphosphate + Citrate + CoA + 0.447846 prot_standard → Adenosine 5-diphosphate + Orthophosphate + [FA0705] CoA 2:0 [Acetyl coenzyme A] + Oxaloacetate in the chloroplast. acetyl-CoA:oxaloacetate C-acetyltransferase [(pro-S)-carboxymethyl-forming, ADP-phosphorylating] (EC 2.3.3.8), no gene assigned. Imported from aragem model, gpr from Uniprot

MetaCyc:L-asparagine degradation I
- H2O, water + L-Asparagine + 0.447846 prot_standard → Aspartate + Ammonia in the chloroplast. L-asparagine amidohydrolase (EC 3.5.1.1, 3.5.1.38, 3.5.5.4), no gene assigned. Evidence and GPR from Uniprot or BRENDA

MetaCyc:glutathione biosynthesis
- Adenosine 5-triphosphate + Glutamate + Cysteine + 2.04857 prot_G00971 → Adenosine 5-diphosphate + Orthophosphate + gamma-L-Glutamyl-L-cysteine in the chloroplast. L-glutamate:L-cysteine gamma-ligase (ADP-forming) (EC 6.3.2.2), encoded by ATYo_0_4G30410.
- Adenosine 5-triphosphate + Glycine + gamma-L-Glutamyl-L-cysteine + 1.06773 prot_P46416 → Adenosine 5-diphosphate + Orthophosphate + Glutathione + 2 H+, proton in the chloroplast. gamma-L-glutamyl-L-cysteine:glycine ligase (ADP-forming) (EC 6.3.2.3), encoded by At5g27380. Imported from aragem model, gpr from Uniprot

MetaCyc:UTP and CTP dephosphorylation I
- H2O, water + Cytidine 5-monophosphate + 0.447846 prot_standard → Orthophosphate + Cytidine in the chloroplast. cytidine-5'-monophosphate phosphohydrolase (EC 3.1.3.5, 3.1.3.91), no gene assigned. Evidence and GPR from Uniprot or BRENDA
- H2O, water + Uridine 5-phosphate + 0.447846 prot_standard → Orthophosphate + Uridine in the chloroplast. uridine 5'-monophosphate phosphohydrolase (EC 3.1.3.5), no gene assigned. Evidence and GPR from Uniprot or BRENDA

MetaCyc:sulfite oxidation IV (sulfite oxidase)
- H2O, water + O2, oxygen + Sulfite + 0.447846 prot_standard → Hydrogen peroxide + Sulfate in the chloroplast. sulfite:oxygen oxidoreductase (EC 1.8.3.1), no gene assigned. Imported from aragem model, gpr from Uniprot

MetaCyc:putrescine biosynthesis III
- H2O, water + L-Arginine + 0.00931979 prot_Q9ZPF5 → L-Ornithine + Urea in the chloroplast. L-arginine amidinohydrolase (EC 3.5.3.1), encoded by At4g08870. Imported from aragem model, gpr from Uniprot
- L-Ornithine + Urea + 0.00931979 prot_Q9ZPF5 → H2O, water + L-Arginine in the chloroplast. L-arginine amidinohydrolase (reversible) (EC 3.5.3.1), encoded by At4g08870. Imported from aragem model, gpr from Uniprot

MetaCyc:putrescine biosynthesis II
- L-Arginine + 1.92361 prot_Q9SI64 → Agmatine + CO2, carbon dioxide in the chloroplast. L-arginine carboxy-lyase (agmatine-forming) (EC 4.1.1.19), encoded by At2g16500. Imported from aragem model, gpr from Uniprot
- L-Arginine + 1.94997 prot_O23141 → Agmatine + CO2, carbon dioxide in the chloroplast. L-arginine carboxy-lyase (agmatine-forming) (EC 4.1.1.19), encoded by At4g34710. Imported from aragem model, gpr from Uniprot

MetaCyc:L-asparagine biosynthesis I
- H2O, water + Adenosine 5-triphosphate + Aspartate + Glutamine + 0.447846 prot_standard → Adenosine 5-monophosphate + Diphosphate, Pyrophosphate + Glutamate + H+, proton + L-Asparagine in the chloroplast. L-aspartate:L-glutamine amido-ligase (AMP-forming) (EC 6.3.5.4), no gene assigned.

MetaCyc:L-serine biosynthesis II
- Pyruvate + H+, proton + Serine + 0.447846 prot_standard → L-Alanine + Hydroxypyruvate in the chloroplast. L-serine:pyruvate aminotransferase (EC 2.6.1.51), no gene assigned. Evidence and GPR from Uniprot or BRENDA
- L-Alanine + Hydroxypyruvate + 0.447846 prot_standard → Pyruvate + H+, proton + Serine in the chloroplast. L-serine:pyruvate aminotransferase (reversible) (EC 2.6.1.51), no gene assigned. Evidence and GPR from Uniprot or BRENDA

MetaCyc:L-ornithine biosynthesis II
- alpha-Ketoglutarate, 2-Oxoglutarate + L-Ornithine + H+, proton + 0.447846 prot_standard → Glutamate + L-glutamic in the chloroplast. L-ornithine:2-oxo-acid aminotransferase (EC 2.6.1.13), no gene assigned. Evidence and GPR from Uniprot or BRENDA
- Glutamate + L-glutamic + 0.447846 prot_standard → alpha-Ketoglutarate, 2-Oxoglutarate + L-Ornithine + H+, proton in the chloroplast. L-ornithine:2-oxo-acid aminotransferase (reversible) (EC 2.6.1.13), no gene assigned. Evidence and GPR from Uniprot or BRENDA

MetaCyc:ethanol degradation II
- H2O, water + Acetaldehyde + NAD+ + 0.0696447 prot_Q8W033 → Acetate + NADH + 2 H+, proton in the chloroplast. acetaldehyde:NAD+ oxidoreductase (EC 1.2.1.3, 1.2.1.5), encoded by At4g34240. Imported from aragem model, gpr from Uniprot

MetaCyc:4-aminobutanoate degradation IV
- H2O, water + Succinate semialdehyde + NAD+ + 0.447846 prot_standard → NADH + Succinate + H+, proton in the chloroplast. succinate-semialdehyde:NAD+ oxidoreductase (EC 1.2.1.16, 1.2.1.24), no gene assigned. Evidence and GPR from Uniprot or BRENDA

Tyrosine metabolism
- H2O, water + Succinate semialdehyde + NAD+ + 0.447846 prot_standard → NADH + Succinate + H+, proton in the chloroplast. succinate-semialdehyde:NAD+ oxidoreductase (EC 1.2.1.16, 1.2.1.24), no gene assigned. Evidence and GPR from Uniprot or BRENDA

MetaCyc:glycine biosynthesis
- L-Threonine + 0.447846 prot_standard → Glycine + Acetaldehyde in the chloroplast. L-threonine acetaldehyde-lyase (glycine-forming) (EC 4.1.2.48, 4.1.2.5), no gene assigned. Evidence and GPR from Uniprot or BRENDA
- Glycine + Acetaldehyde + 0.447846 prot_standard → L-Threonine in the chloroplast. L-threonine acetaldehyde-lyase (glycine-forming) (reversible) (EC 4.1.2.48, 4.1.2.5), no gene assigned. Evidence and GPR from Uniprot or BRENDA

MetaCyc:D-mannose degradation I
- 2 H+, proton + D-Mannose 6-phosphate + 0.447846 prot_standard → D-Fructose 6-phosphate in the chloroplast. D-mannose-6-phosphate aldose-ketose-isomerase (EC 5.3.1.8), no gene assigned. Evidence and GPR from Uniprot or BRENDA
- D-Fructose 6-phosphate + 0.447846 prot_standard → 2 H+, proton + D-Mannose 6-phosphate in the chloroplast. D-mannose-6-phosphate aldose-ketose-isomerase (reversible) (EC 5.3.1.8), no gene assigned. Evidence and GPR from Uniprot or BRENDA

MetaCyc:mannitol biosynthesis
- 2 H+, proton + D-Mannose 6-phosphate + 0.447846 prot_standard → D-Fructose 6-phosphate in the chloroplast. D-mannose-6-phosphate aldose-ketose-isomerase (EC 5.3.1.8), no gene assigned. Evidence and GPR from Uniprot or BRENDA
- D-Fructose 6-phosphate + 0.447846 prot_standard → 2 H+, proton + D-Mannose 6-phosphate in the chloroplast. D-mannose-6-phosphate aldose-ketose-isomerase (reversible) (EC 5.3.1.8), no gene assigned. Evidence and GPR from Uniprot or BRENDA

MetaCyc:mannitol degradation II
- 2 H+, proton + D-Mannose 6-phosphate + 0.447846 prot_standard → D-Fructose 6-phosphate in the chloroplast. D-mannose-6-phosphate aldose-ketose-isomerase (EC 5.3.1.8), no gene assigned. Evidence and GPR from Uniprot or BRENDA
- D-Fructose 6-phosphate + 0.447846 prot_standard → 2 H+, proton + D-Mannose 6-phosphate in the chloroplast. D-mannose-6-phosphate aldose-ketose-isomerase (reversible) (EC 5.3.1.8), no gene assigned. Evidence and GPR from Uniprot or BRENDA

MetaCyc:trehalose biosynthesis I
- UDP-Glucose + D-Glucose 6-phosphate + 0.447846 prot_standard → Uridine diphosphate + H+, proton + alpha,alpha'-Trehalose 6-phosphate in the chloroplast. UDP-glucose:D-glucose-6-phosphate 1-alpha-D-glucosyltransferase (EC 2.4.1.15), no gene assigned. Evidence and GPR from Uniprot or BRENDA
- H2O, water + alpha,alpha'-Trehalose 6-phosphate + 0.447846 prot_standard → Orthophosphate + 2 H+, proton + alpha,alpha-Trehalose in the chloroplast. trehalose-6-phosphate phosphohydrolase (EC 3.1.3.12), no gene assigned. Imported from aragem model, gpr from Uniprot

MetaCyc:glycerol-3-phosphate shuttle
- NADH + H+, proton + glycerone phosphate + 0.447846 prot_standard → sn-Glycerol 3-phosphate + NAD+ in the chloroplast. sn-Glycerol-3-phosphate:NAD+ 2-oxidoreductase (EC 1.1.1.8), no gene assigned.

MetaCyc:glycerol degradation I
- Adenosine 5-triphosphate + Glycerol + 0.447846 prot_standard → Adenosine 5-diphosphate + H+, proton + sn-Glycerol 3-phosphate in the chloroplast. ATP:glycerol 3-phosphotransferase (EC 2.7.1.30), no gene assigned. Evidence and GPR from Uniprot or BRENDA
- Adenosine 5-diphosphate + H+, proton + sn-Glycerol 3-phosphate + 0.447846 prot_standard → Adenosine 5-triphosphate + Glycerol in the chloroplast. ATP:glycerol 3-phosphotransferase (reversible) (EC 2.7.1.30), no gene assigned. Evidence and GPR from Uniprot or BRENDA